Transport in Parageobacillus toebii
Subsystem of Parageobacillus_toebii_MAG_03_testmultiplegenomes (TheMEMOLab/SalmonMicrobialGenomeAtlas_SMGA), a genome-scale metabolic model of Parageobacillus toebii. It holds 122 reactions and 136 genes.
The model file names no subsystems; reactions are grouped by the subsystem or pathway that their identifiers have in BiGG, VMH, KEGG or MetaCyc, so a group may be only a fragment of its pathway.

1. trehalose transport via PEP Pyr PTS (R_rxn02005)
   Trehalose [extracellular space] + Phosphoenolpyruvate [cytosol] <-> Pyruvate [cytosol] + Alpha,alpha'-Trehalose 6-phosphate [cytosol]
   Genes: (Parageobacillus_toebii_MAG_03__testmultiplegenomes.RAST.CDS.1450 or Parageobacillus_toebii_MAG_03__testmultiplegenomes.RAST.CDS.1451) or (Parageobacillus_toebii_MAG_03__testmultiplegenomes.RAST.CDS.1451 or Parageobacillus_toebii_MAG_03__testmultiplegenomes.RAST.CDS.1450) or Parageobacillus_toebii_MAG_03__testmultiplegenomes.RAST.CDS.836

2. N Acetyl D glucosamine transport via PEP Pyr PTS (R_rxn05485)
   N-Acetyl-D-glucosamine [extracellular space] + Phosphoenolpyruvate [cytosol] <-> Pyruvate [cytosol] + N-Acetyl-D-glucosamine 6-phosphate [cytosol]
   Genes: Parageobacillus_toebii_MAG_03__testmultiplegenomes.RAST.CDS.836

3. arbutin transport via PEP Pyr PTS (R_rxn05501)
   Arbutin [extracellular space] + Phosphoenolpyruvate [cytosol] <-> Pyruvate [cytosol] + Arbutin 6-phosphate [cytosol]
   Genes: Parageobacillus_toebii_MAG_03__testmultiplegenomes.RAST.CDS.836

4. D fructose transport via PEP Pyr PTS (R_rxn05560)
   D-Fructose [extracellular space] + Phosphoenolpyruvate [cytosol] <-> Pyruvate [cytosol] + D-Fructose 1-phosphate [cytosol]
   Genes: Parageobacillus_toebii_MAG_03__testmultiplegenomes.RAST.CDS.1469 or Parageobacillus_toebii_MAG_03__testmultiplegenomes.RAST.CDS.836 or Parageobacillus_toebii_MAG_03__testmultiplegenomes.RAST.CDS.1469 or Parageobacillus_toebii_MAG_03__testmultiplegenomes.RAST.CDS.1469

5. Galactitol transport via PEP Pyr PTS (R_rxn05567)
   Galactitol [extracellular space] + Phosphoenolpyruvate [cytosol] <-> Pyruvate [cytosol] + Galactitol 1-phosphate [cytosol]
   Genes: Parageobacillus_toebii_MAG_03__testmultiplegenomes.RAST.CDS.836

6. D glucosamine transport via PEP Pyr PTS (R_rxn05569)
   D-Glucosamine [extracellular space] + Phosphoenolpyruvate [cytosol] <-> Pyruvate [cytosol] + D-Glucosamine 6-phosphate [cytosol]
   Genes: Parageobacillus_toebii_MAG_03__testmultiplegenomes.RAST.CDS.836

7. maltose transport via PEP Pyr PTS (R_rxn05607)
   Maltose [extracellular space] + Phosphoenolpyruvate [cytosol] <-> Pyruvate [cytosol] + Maltose 6'-phosphate [cytosol]
   Genes: Parageobacillus_toebii_MAG_03__testmultiplegenomes.RAST.CDS.836

8. D mannose transport via PEP Pyr PTS (R_rxn05610)
   D-Mannose [extracellular space] + Phosphoenolpyruvate [cytosol] <-> Pyruvate [cytosol] + D-Mannose 6-phosphate [cytosol]
   Genes: Parageobacillus_toebii_MAG_03__testmultiplegenomes.RAST.CDS.836

9. mannitol transport via PEP Pyr PTS (R_rxn05617)
   D-Mannitol [extracellular space] + Phosphoenolpyruvate [cytosol] <-> Pyruvate [cytosol] + D-Mannitol 1-phosphate [cytosol]
   Genes: Parageobacillus_toebii_MAG_03__testmultiplegenomes.RAST.CDS.836

10. salicin transport via PEP Pyr PTS (R_rxn05647)
   Salicin [extracellular space] + Phosphoenolpyruvate [cytosol] <-> Pyruvate [cytosol] + salc6p [cytosol]
   Genes: Parageobacillus_toebii_MAG_03__testmultiplegenomes.RAST.CDS.836

11. sucrose transport via PEP Pyr PTS (R_rxn05655)
   Sucrose [extracellular space] + Phosphoenolpyruvate [cytosol] <-> Pyruvate [cytosol] + Sucrose 6-phosphate [cytosol]
   Genes: (Parageobacillus_toebii_MAG_03__testmultiplegenomes.RAST.CDS.2344 or Parageobacillus_toebii_MAG_03__testmultiplegenomes.RAST.CDS.2926) or (Parageobacillus_toebii_MAG_03__testmultiplegenomes.RAST.CDS.2344 or Parageobacillus_toebii_MAG_03__testmultiplegenomes.RAST.CDS.2926) or Parageobacillus_toebii_MAG_03__testmultiplegenomes.RAST.CDS.836

12. N acetylmuramate transport via PEP Pyr PTS periplasm (R_rxn08048)
   N-Acetylmuramate [extracellular space] + Phosphoenolpyruvate [cytosol] <-> Pyruvate [cytosol] + N-acetylmuramate 6-phosphate [cytosol]
   Genes: Parageobacillus_toebii_MAG_03__testmultiplegenomes.RAST.CDS.2665 or Parageobacillus_toebii_MAG_03__testmultiplegenomes.RAST.CDS.2665

13. D sorbitol transport via PEP Pyr PTS periplasm (R_rxn09242)
   D-Sorbitol [extracellular space] + Phosphoenolpyruvate [cytosol] <-> Pyruvate [cytosol] + D-Sorbitol 6-phosphate [cytosol]
   Genes: Parageobacillus_toebii_MAG_03__testmultiplegenomes.RAST.CDS.836

14. phosphate transporting ATPase (R_rxn05145), EC 3.6.3.27, 3.A.1.7.-, 7.3.2.1
   ATP [cytosol] + H2O [cytosol] + Phosphate [extracellular space] -> H+ [cytosol] + ADP [cytosol] + 2 Phosphate [cytosol]
   Genes: Parageobacillus_toebii_MAG_03__testmultiplegenomes.RAST.CDS.634 or Parageobacillus_toebii_MAG_03__testmultiplegenomes.RAST.CDS.635 or Parageobacillus_toebii_MAG_03__testmultiplegenomes.RAST.CDS.641 or (Parageobacillus_toebii_MAG_03__testmultiplegenomes.RAST.CDS.2056 or Parageobacillus_toebii_MAG_03__testmultiplegenomes.RAST.CDS.1695 or Parageobacillus_toebii_MAG_03__testmultiplegenomes.RAST.CDS.453 or Parageobacillus_toebii_MAG_03__testmultiplegenomes.RAST.CDS.479) or Parageobacillus_toebii_MAG_03__testmultiplegenomes.RAST.CDS.636

15. Heme transport via ABC system (R_rxn05148)
   ATP [cytosol] + H2O [cytosol] + Protoheme [extracellular space] <-> H+ [cytosol] + ADP [cytosol] + Phosphate [cytosol] + Protoheme [cytosol]
   Genes: unknown gene

16. zinc transport via ABC system (R_rxn05150), EC 3.A.1.15.-, 7.2.2.s
   ATP [cytosol] + H2O [cytosol] + Zinc [extracellular space] -> H+ [cytosol] + ADP [cytosol] + Phosphate [cytosol] + Zinc [cytosol]
   Genes: Parageobacillus_toebii_MAG_03__testmultiplegenomes.RAST.CDS.2992 or Parageobacillus_toebii_MAG_03__testmultiplegenomes.RAST.CDS.627 or Parageobacillus_toebii_MAG_03__testmultiplegenomes.RAST.CDS.626

17. ATP phosphohydrolase polar amino acid importing (R_rxn05155), EC 3.6.3.21, 7.4.2.1
   ATP [cytosol] + H2O [cytosol] + L-Glutamine [extracellular space] -> H+ [cytosol] + ADP [cytosol] + Phosphate [cytosol] + L-Glutamine [cytosol]
   Genes: Parageobacillus_toebii_MAG_03__testmultiplegenomes.RAST.CDS.1482 or Parageobacillus_toebii_MAG_03__testmultiplegenomes.RAST.CDS.1481 or (Parageobacillus_toebii_MAG_03__testmultiplegenomes.RAST.CDS.2890 or Parageobacillus_toebii_MAG_03__testmultiplegenomes.RAST.CDS.1480)

18. TRANS RXNBWI 115637cemaizeexpGLN (R_rxn09678)
   L-Glutamine [extracellular space] + H+ [extracellular space] <-> H+ [cytosol] + L-Glutamine [cytosol]
   Genes: unknown gene

19. ATP phosphohydrolase glycerol 3 phosphate importing (R_rxn05158), EC 3.6.3.20, 7.6.2.j
   ATP [cytosol] + H2O [cytosol] + Glycerol 3-phosphate [extracellular space] -> H+ [cytosol] + ADP [cytosol] + Phosphate [cytosol] + Glycerol 3-phosphate [cytosol]
   Genes: Parageobacillus_toebii_MAG_03__testmultiplegenomes.RAST.CDS.800 or Parageobacillus_toebii_MAG_03__testmultiplegenomes.RAST.CDS.799 or Parageobacillus_toebii_MAG_03__testmultiplegenomes.RAST.CDS.798 or Parageobacillus_toebii_MAG_03__testmultiplegenomes.RAST.CDS.797

20. nonpolar amino acid transporting ATPase (R_rxn05161), EC 3.6.3.22
   ATP [cytosol] + H2O [cytosol] + L-Leucine [extracellular space] -> H+ [cytosol] + ADP [cytosol] + Phosphate [cytosol] + L-Leucine [cytosol]
   Genes: (Parageobacillus_toebii_MAG_03__testmultiplegenomes.RAST.CDS.1686 or Parageobacillus_toebii_MAG_03__testmultiplegenomes.RAST.CDS.2065) or (Parageobacillus_toebii_MAG_03__testmultiplegenomes.RAST.CDS.2390 or Parageobacillus_toebii_MAG_03__testmultiplegenomes.RAST.CDS.2066) or (Parageobacillus_toebii_MAG_03__testmultiplegenomes.RAST.CDS.1688 or Parageobacillus_toebii_MAG_03__testmultiplegenomes.RAST.CDS.561) or Parageobacillus_toebii_MAG_03__testmultiplegenomes.RAST.CDS.2064 or (Parageobacillus_toebii_MAG_03__testmultiplegenomes.RAST.CDS.2067 or Parageobacillus_toebii_MAG_03__testmultiplegenomes.RAST.CDS.2389)

21. TRANS RXNBWI 115637cemaizeexpLEU (R_rxn05243)
   H+ [extracellular space] + L-Leucine [extracellular space] <-> H+ [cytosol] + L-Leucine [cytosol]
   Genes: unknown gene

22. putrescine transport via ABC system (R_rxn05163), EC 3.6.3.31
   ATP [cytosol] + H2O [cytosol] + Putrescine [extracellular space] -> H+ [cytosol] + ADP [cytosol] + Phosphate [cytosol] + Putrescine [cytosol]
   Genes: Parageobacillus_toebii_MAG_03__testmultiplegenomes.RAST.CDS.1234 or (Parageobacillus_toebii_MAG_03__testmultiplegenomes.RAST.CDS.668 or Parageobacillus_toebii_MAG_03__testmultiplegenomes.RAST.CDS.1233) or Parageobacillus_toebii_MAG_03__testmultiplegenomes.RAST.CDS.1235

23. Transport of putrescine extracellular (R_rxn05687)
   H+ [extracellular space] + Putrescine [extracellular space] <-> H+ [cytosol] + Putrescine [cytosol]
   Genes: unknown gene

24. nonpolar amino acid transporting ATPase (R_rxn05168), EC 3.6.3.22
   ATP [cytosol] + H2O [cytosol] + L-Valine [extracellular space] -> H+ [cytosol] + ADP [cytosol] + Phosphate [cytosol] + L-Valine [cytosol]
   Genes: (Parageobacillus_toebii_MAG_03__testmultiplegenomes.RAST.CDS.2065 or Parageobacillus_toebii_MAG_03__testmultiplegenomes.RAST.CDS.1686) or (Parageobacillus_toebii_MAG_03__testmultiplegenomes.RAST.CDS.2390 or Parageobacillus_toebii_MAG_03__testmultiplegenomes.RAST.CDS.2066) or (Parageobacillus_toebii_MAG_03__testmultiplegenomes.RAST.CDS.561 or Parageobacillus_toebii_MAG_03__testmultiplegenomes.RAST.CDS.1688) or Parageobacillus_toebii_MAG_03__testmultiplegenomes.RAST.CDS.2064 or (Parageobacillus_toebii_MAG_03__testmultiplegenomes.RAST.CDS.2067 or Parageobacillus_toebii_MAG_03__testmultiplegenomes.RAST.CDS.2389)

25. TRANS RXNBWI 115637cemaizeexpVAL (R_rxn05669)
   H+ [extracellular space] + L-Valine [extracellular space] <-> H+ [cytosol] + L-Valine [cytosol]
   Genes: unknown gene

26. TRANS RXNAVI 26732cebrachyexpCPD 3609 (R_rxn05170), EC 3.6.3.18, 3.6.3.19, 3.A.1.1.-
   ATP [cytosol] + H2O [cytosol] + Maltose [extracellular space] -> H+ [cytosol] + ADP [cytosol] + Phosphate [cytosol] + Maltose [cytosol]
   Genes: Parageobacillus_toebii_MAG_03__testmultiplegenomes.RAST.CDS.1885 or Parageobacillus_toebii_MAG_03__testmultiplegenomes.RAST.CDS.1886 or (Parageobacillus_toebii_MAG_03__testmultiplegenomes.RAST.CDS.1887 or Parageobacillus_toebii_MAG_03__testmultiplegenomes.RAST.CDS.806)

27. thiamine transport via ABC system (R_rxn05177), EC 7.6.2.p
   ATP [cytosol] + H2O [cytosol] + Thiamin [extracellular space] -> H+ [cytosol] + ADP [cytosol] + Phosphate [cytosol] + Thiamin [cytosol]
   Genes: Parageobacillus_toebii_MAG_03__testmultiplegenomes.RAST.CDS.856 or Parageobacillus_toebii_MAG_03__testmultiplegenomes.RAST.CDS.855

28. Thiamine transporter (R_rxn09657)
   H+ [extracellular space] + Thiamin [extracellular space] <-> H+ [cytosol] + Thiamin [cytosol]
   Genes: unknown gene

29. nonpolar amino acid transporting ATPase (R_rxn05179), EC 3.6.3.22
   ATP [cytosol] + H2O [cytosol] + L-Isoleucine [extracellular space] -> H+ [cytosol] + ADP [cytosol] + Phosphate [cytosol] + L-Isoleucine [cytosol]
   Genes: (Parageobacillus_toebii_MAG_03__testmultiplegenomes.RAST.CDS.2065 or Parageobacillus_toebii_MAG_03__testmultiplegenomes.RAST.CDS.1686) or (Parageobacillus_toebii_MAG_03__testmultiplegenomes.RAST.CDS.2390 or Parageobacillus_toebii_MAG_03__testmultiplegenomes.RAST.CDS.2066) or (Parageobacillus_toebii_MAG_03__testmultiplegenomes.RAST.CDS.1688 or Parageobacillus_toebii_MAG_03__testmultiplegenomes.RAST.CDS.561) or Parageobacillus_toebii_MAG_03__testmultiplegenomes.RAST.CDS.2064 or (Parageobacillus_toebii_MAG_03__testmultiplegenomes.RAST.CDS.2389 or Parageobacillus_toebii_MAG_03__testmultiplegenomes.RAST.CDS.2067)

30. TRANS RXNBWI 115637cemaizeexpILE (R_rxn05244)
   H+ [extracellular space] + L-Isoleucine [extracellular space] <-> H+ [cytosol] + L-Isoleucine [cytosol]
   Genes: unknown gene

31. D methionine transport via ABC system (R_rxn05183), EC 7.4.2.j
   ATP [cytosol] + H2O [cytosol] + D-Methionine [extracellular space] -> H+ [cytosol] + ADP [cytosol] + Phosphate [cytosol] + D-Methionine [cytosol]
   Genes: Parageobacillus_toebii_MAG_03__testmultiplegenomes.RAST.CDS.2606 and Parageobacillus_toebii_MAG_03__testmultiplegenomes.RAST.CDS.2607

32. Vitamin ABC transport (R_rxn05187)
   ATP [cytosol] + H2O [cytosol] + cbl3 [extracellular space] -> H+ [cytosol] + ADP [cytosol] + Phosphate [cytosol] + cbl3 [cytosol]
   Genes: Parageobacillus_toebii_MAG_03__testmultiplegenomes.RAST.CDS.2157 or Parageobacillus_toebii_MAG_03__testmultiplegenomes.RAST.CDS.2156 or (Parageobacillus_toebii_MAG_03__testmultiplegenomes.RAST.CDS.1877 or Parageobacillus_toebii_MAG_03__testmultiplegenomes.RAST.CDS.2155)

33. ATP phosphohydrolase ferric ion transporting (R_rxn05195), EC 3.6.3.30, 7.2.2.e
   ATP [cytosol] + H2O [cytosol] + Iron (Fe3+) [extracellular space] -> H+ [cytosol] + ADP [cytosol] + Phosphate [cytosol] + Iron (Fe3+) [cytosol]
   Genes: unknown gene

34. Uracil permease (R_rxn05197), EC 2.A.40.-.-
   H+ [extracellular space] + Uracil [extracellular space] <-> H+ [cytosol] + Uracil [cytosol]
   Genes: Parageobacillus_toebii_MAG_03__testmultiplegenomes.RAST.CDS.2008 or Parageobacillus_toebii_MAG_03__testmultiplegenomes.RAST.CDS.2008

35. TRANS RXNBWI 115572cemaizeexpHYPOXANTHINE (R_rxn05201)
   H+ [extracellular space] + Hypoxanthine [extracellular space] <-> H+ [cytosol] + Hypoxanthine [cytosol]
   Genes: Parageobacillus_toebii_MAG_03__testmultiplegenomes.RAST.CDS.1779

36. TRANS RXN 206ce (R_rxn05202), EC 2.A.40.-.-
   H+ [extracellular space] + Xanthine [extracellular space] <-> H+ [cytosol] + Xanthine [cytosol]
   Genes: Parageobacillus_toebii_MAG_03__testmultiplegenomes.RAST.CDS.1801

37. Transport of deoxycytidine extracellular (R_rxn05205)
   Deoxycytidine [extracellular space] + H+ [extracellular space] -> H+ [cytosol] + Deoxycytidine [cytosol]
   Genes: unknown gene

38. TRANS RXN 187ce (R_rxn05206), EC 1.A.1.-.-
   Potassium [extracellular space] <-> Potassium [cytosol]
   Genes: Parageobacillus_toebii_MAG_03__testmultiplegenomes.RAST.CDS.2186

39. TRANS RXNBWI 115525cemaizeexpNA plus (R_rxn05209)
   2 H+ [cytosol] + Sodium [extracellular space] <-> 2 H+ [extracellular space] + Sodium [cytosol]
   Genes: Parageobacillus_toebii_MAG_03__testmultiplegenomes.RAST.CDS.1744 or Parageobacillus_toebii_MAG_03__testmultiplegenomes.RAST.CDS.1985 or Parageobacillus_toebii_MAG_03__testmultiplegenomes.RAST.CDS.1540 or Parageobacillus_toebii_MAG_03__testmultiplegenomes.RAST.CDS.505 or Parageobacillus_toebii_MAG_03__testmultiplegenomes.RAST.CDS.957 or Parageobacillus_toebii_MAG_03__testmultiplegenomes.RAST.CDS.957 or (Parageobacillus_toebii_MAG_03__testmultiplegenomes.RAST.CDS.2093 or Parageobacillus_toebii_MAG_03__testmultiplegenomes.RAST.CDS.2410) or Parageobacillus_toebii_MAG_03__testmultiplegenomes.RAST.CDS.1375

40. TRANS RXNBWI 115637cemaizeexpL ASPARTATE (R_rxn05217)
   L-Aspartate [extracellular space] + H+ [extracellular space] <-> H+ [cytosol] + L-Aspartate [cytosol]
   Genes: Parageobacillus_toebii_MAG_03__testmultiplegenomes.RAST.CDS.1314

41. nonpolar amino acid transporting ATPase (R_rxn05219), EC 3.6.3.22
   ATP [cytosol] + H2O [cytosol] + L-Methionine [extracellular space] -> H+ [cytosol] + ADP [cytosol] + Phosphate [cytosol] + L-Methionine [cytosol]
   Genes: (Parageobacillus_toebii_MAG_03__testmultiplegenomes.RAST.CDS.2607 and Parageobacillus_toebii_MAG_03__testmultiplegenomes.RAST.CDS.2606) or (Parageobacillus_toebii_MAG_03__testmultiplegenomes.RAST.CDS.2605 or Parageobacillus_toebii_MAG_03__testmultiplegenomes.RAST.CDS.865)

42. TRANS RXNBWI 115637cemaizeexpMET (R_rxn09672)
   H+ [extracellular space] + L-Methionine [extracellular space] <-> H+ [cytosol] + L-Methionine [cytosol]
   Genes: unknown gene

43. Biotin ABC transporter (R_rxn05223)
   ATP [cytosol] + H2O [cytosol] + Biotin [extracellular space] -> H+ [cytosol] + ADP [cytosol] + Phosphate [cytosol] + Biotin [cytosol]
   Genes: Parageobacillus_toebii_MAG_03__testmultiplegenomes.RAST.CDS.672 or Parageobacillus_toebii_MAG_03__testmultiplegenomes.RAST.CDS.2642

44. Biotin uptake (R_rxn09693)
   Biotin [extracellular space] + H+ [extracellular space] <-> H+ [cytosol] + Biotin [cytosol]
   Genes: unknown gene

45. D glucose transport via PEP Pyr PTS (R_rxn05226)
   D-Glucose [extracellular space] + Phosphoenolpyruvate [cytosol] -> Pyruvate [cytosol] + D-Glucose 6-phosphate [cytosol]
   Genes: Parageobacillus_toebii_MAG_03__testmultiplegenomes.RAST.CDS.836 or Parageobacillus_toebii_MAG_03__testmultiplegenomes.RAST.CDS.2924 or Parageobacillus_toebii_MAG_03__testmultiplegenomes.RAST.CDS.813 or Parageobacillus_toebii_MAG_03__testmultiplegenomes.RAST.CDS.837

46. folate transport via proton simport (R_rxn05255)
   Folate [extracellular space] + H+ [extracellular space] <-> H+ [cytosol] + Folate [cytosol]
   Genes: unknown gene

47. TRANS RXNBWI 115637cemaizeexpGLT (R_rxn05297)
   L-Glutamate [extracellular space] + H+ [extracellular space] <-> H+ [cytosol] + L-Glutamate [cytosol]
   Genes: Parageobacillus_toebii_MAG_03__testmultiplegenomes.RAST.CDS.1314

48. TRANS RXNBWI 115637cemaizeexpHIS (R_rxn05299)
   H+ [extracellular space] + L-Histidine [extracellular space] <-> H+ [cytosol] + L-Histidine [cytosol]
   Genes: unknown gene

49. TRANS RXNBWI 115637cemaizeexpTHR (R_rxn05300)
   H+ [extracellular space] + L-Threonine [extracellular space] <-> H+ [cytosol] + L-Threonine [cytosol]
   Genes: unknown gene

50. TRANS RXNBWI 115637cemaizeexpTYR (R_rxn05301), EC 2.A.3.1.-
   H+ [extracellular space] + L-Tyrosine [extracellular space] <-> H+ [cytosol] + L-Tyrosine [cytosol]
   Genes: unknown gene

51. TRANS RXNBWI 115637cemaizeexpARG (R_rxn05303)
   L-Arginine [extracellular space] + H+ [extracellular space] <-> H+ [cytosol] + L-Arginine [cytosol]
   Genes: Parageobacillus_toebii_MAG_03__testmultiplegenomes.RAST.CDS.84 or Parageobacillus_toebii_MAG_03__testmultiplegenomes.RAST.CDS.1850

52. arginineornithine antiporter periplasm (R_rxn08153)
   L-Arginine [extracellular space] + Ornithine [cytosol] <-> Ornithine [extracellular space] + L-Arginine [cytosol]
   Genes: Parageobacillus_toebii_MAG_03__testmultiplegenomes.RAST.CDS.2319 or Parageobacillus_toebii_MAG_03__testmultiplegenomes.RAST.CDS.2059 or Parageobacillus_toebii_MAG_03__testmultiplegenomes.RAST.CDS.2146 or Parageobacillus_toebii_MAG_03__testmultiplegenomes.RAST.CDS.318

53. TRANS RXNBWI 115637cemaizeexpPHE (R_rxn05306), EC 2.A.3.1.-
   H+ [extracellular space] + L-Phenylalanine [extracellular space] <-> H+ [cytosol] + L-Phenylalanine [cytosol]
   Genes: unknown gene

54. TRANS RXNBWI 115637cemaizeexpSER (R_rxn05307), EC 2.A.42.-.-
   H+ [extracellular space] + L-Serine [extracellular space] <-> H+ [cytosol] + L-Serine [cytosol]
   Genes: unknown gene

55. Pantothenate reversible transport via proton symport (R_rxn05308)
   H+ [extracellular space] + pnto_R [extracellular space] <-> H+ [cytosol] + pnto_R [cytosol]
   Genes: unknown gene

56. Nicotinate transport Plasma membrane (R_rxn05310)
   Nicotinate [extracellular space] <-> Nicotinate [cytosol]
   Genes: unknown gene

57. Inorganic phosphate transporter (R_rxn05312), EC 2.A.20.-.-
   H+ [cytosol] + Phosphate [cytosol] -> H+ [extracellular space] + Phosphate [extracellular space]
   Genes: Parageobacillus_toebii_MAG_03__testmultiplegenomes.RAST.CDS.671

58. phosphate transport inout via three Na plus symporter (R_rxn05313), EC 2.A.58.-.-
   3 Sodium [extracellular space] + Phosphate [extracellular space] -> Phosphate [cytosol] + 3 Sodium [cytosol]
   Genes: Parageobacillus_toebii_MAG_03__testmultiplegenomes.RAST.CDS.3081

59. TRANS RXNBWI 115401cemaizeexpOH (R_rxn05319)
   H2O [extracellular space] <-> H2O [cytosol]
   Genes: unknown gene

60. TRANS RXN 173ce (R_rxn05466)
   Ammonium [extracellular space] <-> Ammonium [cytosol]
   Genes: Parageobacillus_toebii_MAG_03__testmultiplegenomes.RAST.CDS.492

61. CO2 transporter via diffusion (R_rxn05467)
   CO2 [extracellular space] <-> CO2 [cytosol]
   Genes: unknown gene

62. TRANS RXNAVI 26568ce (R_rxn05468)
   O2 [extracellular space] -> O2 [cytosol]
   Genes: unknown gene

63. TRANS RXNBWI 115637cemaizeexpL ALPHA ALANINE (R_rxn05496)
   L-Alanine [extracellular space] + H+ [extracellular space] <-> H+ [cytosol] + L-Alanine [cytosol]
   Genes: unknown gene

64. Transport of arabinose low affinity extracellular (R_rxn05499)
   D Arabinose [extracellular space] -> D Arabinose [cytosol]
   Genes: unknown gene

65. arsenobetaine transport in via proton symport (R_rxn05505)
   ARSENOBETAINE C5H11AsO2 [extracellular space] + H+ [extracellular space] <-> H+ [cytosol] + ARSENOBETAINE C5H11AsO2 [cytosol]
   Genes: Parageobacillus_toebii_MAG_03__testmultiplegenomes.RAST.CDS.3197 or Parageobacillus_toebii_MAG_03__testmultiplegenomes.RAST.CDS.3058

66. TRANS RXNBWI 115637cemaizeexpASN (R_rxn05508)
   L-Asparagine [extracellular space] + H+ [extracellular space] <-> H+ [cytosol] + L-Asparagine [cytosol]
   Genes: unknown gene

67. calcium transport inout via proton antiporter (R_rxn05514), EC 2.A.19.-.-
   H+ [extracellular space] + Calcium [cytosol] <-> H+ [cytosol] + Calcium [extracellular space]
   Genes: Parageobacillus_toebii_MAG_03__testmultiplegenomes.RAST.CDS.1005

68. Cadmium translocating P type ATPase (R_rxn05516), EC 3.6.3.3, 3.6.3.46, 3.A.3.-.-
   ATP [cytosol] + H2O [cytosol] + Cadmium [cytosol] -> H+ [cytosol] + ADP [cytosol] + Phosphate [cytosol] + Cadmium [extracellular space]
   Genes: Parageobacillus_toebii_MAG_03__testmultiplegenomes.RAST.CDS.2019

69. chorismate transport inout via proton symport (R_rxn05519)
   Chorismate [extracellular space] + H+ [extracellular space] -> H+ [cytosol] + Chorismate [cytosol]
   Genes: unknown gene

70. oligopeptide transporting ATPase (R_rxn05539), EC 3.6.3.23, 3.A.1.5.-
   ATP [cytosol] + H2O [cytosol] + Cys Gly [extracellular space] -> H+ [cytosol] + ADP [cytosol] + Phosphate [cytosol] + Cys Gly [cytosol]
   Genes: Parageobacillus_toebii_MAG_03__testmultiplegenomes.RAST.CDS.2347

71. Transport of dicarboxylates extracellular (R_rxn05561), EC 2.A.56.-.-
   Fumarate [extracellular space] + H+ [extracellular space] <-> H+ [cytosol] + Fumarate [cytosol]
   Genes: Parageobacillus_toebii_MAG_03__testmultiplegenomes.RAST.CDS.2040 or (Parageobacillus_toebii_MAG_03__testmultiplegenomes.RAST.CDS.2039 or Parageobacillus_toebii_MAG_03__testmultiplegenomes.RAST.CDS.1934 or Parageobacillus_toebii_MAG_03__testmultiplegenomes.RAST.CDS.2126)

72. Glycine betaine transport via proton symport reversible (R_rxn05579), EC 2.A.1.6.-
   Glycine betaine [extracellular space] + H+ [extracellular space] <-> H+ [cytosol] + Glycine betaine [cytosol]
   Genes: Parageobacillus_toebii_MAG_03__testmultiplegenomes.RAST.CDS.3058 or Parageobacillus_toebii_MAG_03__testmultiplegenomes.RAST.CDS.3197

73. TRANS RXNBWI 115637cemaizeexpGLY (R_rxn05582), EC 2.A.3.1.-
   Glycine [extracellular space] + H+ [extracellular space] <-> H+ [cytosol] + Glycine [cytosol]
   Genes: unknown gene

74. L lactate reversible transport via proton symport (R_rxn05602)
   H+ [extracellular space] + L-Lactate [extracellular space] <-> H+ [cytosol] + L-Lactate [cytosol]
   Genes: Parageobacillus_toebii_MAG_03__testmultiplegenomes.RAST.CDS.111 or Parageobacillus_toebii_MAG_03__testmultiplegenomes.RAST.CDS.1581 or Parageobacillus_toebii_MAG_03__testmultiplegenomes.RAST.CDS.3114 or Parageobacillus_toebii_MAG_03__testmultiplegenomes.RAST.CDS.3035

75. D malate transport in via proton symport (R_rxn05603)
   H+ [extracellular space] + D-Malate [extracellular space] <-> H+ [cytosol] + D-Malate [cytosol]
   Genes: Parageobacillus_toebii_MAG_03__testmultiplegenomes.RAST.CDS.2040

76. L methionine S oxide transport via ABC system (R_rxn05613)
   ATP [cytosol] + H2O [cytosol] + L-Methionine Sulfoxide [extracellular space] -> H+ [cytosol] + ADP [cytosol] + Phosphate [cytosol] + L-Methionine Sulfoxide [cytosol]
   Genes: Parageobacillus_toebii_MAG_03__testmultiplegenomes.RAST.CDS.2606 and Parageobacillus_toebii_MAG_03__testmultiplegenomes.RAST.CDS.2607

77. L methionine R oxide transport via ABC system (R_rxn05614)
   ATP [cytosol] + H2O [cytosol] + L-methionine-R-sulfoxide [extracellular space] -> H+ [cytosol] + ADP [cytosol] + Phosphate [cytosol] + L-methionine-R-sulfoxide [cytosol]
   Genes: Parageobacillus_toebii_MAG_03__testmultiplegenomes.RAST.CDS.2606 and Parageobacillus_toebii_MAG_03__testmultiplegenomes.RAST.CDS.2607

78. manganese transport in via proton symport (R_rxn05618), EC 2.A.55.-.-
   H+ [extracellular space] + Manganese [extracellular space] -> H+ [cytosol] + Manganese [cytosol]
   Genes: Parageobacillus_toebii_MAG_03__testmultiplegenomes.RAST.CDS.1099 or Parageobacillus_toebii_MAG_03__testmultiplegenomes.RAST.CDS.384

79. nitrite transport in via proton symport reversible (R_rxn05625)
   H+ [extracellular space] + Nitrite [extracellular space] <-> H+ [cytosol] + Nitrite [cytosol]
   Genes: Parageobacillus_toebii_MAG_03__testmultiplegenomes.RAST.CDS.1987

80. nitrate transport in via proton symport (R_rxn05627)
   H+ [extracellular space] + Nitrate [extracellular space] -> H+ [cytosol] + Nitrate [cytosol]
   Genes: Parageobacillus_toebii_MAG_03__testmultiplegenomes.RAST.CDS.1987

81. Nitrate reductase Ubiquinol 8 periplasm (R_rxn09001), EC 1.7.99.4
   2 H+ [cytosol] + Nitrate [cytosol] + Ubiquinol-8 [cytosol] -> H2O [cytosol] + 2 H+ [extracellular space] + Nitrite [cytosol] + Ubiquinone-8 [cytosol]
   Genes: Parageobacillus_toebii_MAG_03__testmultiplegenomes.RAST.CDS.1568 and Parageobacillus_toebii_MAG_03__testmultiplegenomes.RAST.CDS.1567 and Parageobacillus_toebii_MAG_03__testmultiplegenomes.RAST.CDS.1569 and Parageobacillus_toebii_MAG_03__testmultiplegenomes.RAST.CDS.1566

82. Nitrate reductase Menaquinol 8 periplasm (R_rxn09003)
   2 H+ [cytosol] + Nitrate [cytosol] + Menaquinol 8 [cytosol] -> H2O [cytosol] + 2 H+ [extracellular space] + Nitrite [cytosol] + Menaquinone 8 [cytosol]
   Genes: Parageobacillus_toebii_MAG_03__testmultiplegenomes.RAST.CDS.1569 and Parageobacillus_toebii_MAG_03__testmultiplegenomes.RAST.CDS.1566 and Parageobacillus_toebii_MAG_03__testmultiplegenomes.RAST.CDS.1567 and Parageobacillus_toebii_MAG_03__testmultiplegenomes.RAST.CDS.1568

83. Nitrate reductase cytochrome c type 2 protons translocated (R_rxn14427)
   3 H+ [extracellular space] + Nitrate [cytosol] + cytcr [cytosol] -> H2O [cytosol] + Nitrite [cytosol] + cytcox [cytosol]
   Genes: Parageobacillus_toebii_MAG_03__testmultiplegenomes.RAST.CDS.1567 or Parageobacillus_toebii_MAG_03__testmultiplegenomes.RAST.CDS.1568 or Parageobacillus_toebii_MAG_03__testmultiplegenomes.RAST.CDS.1569 or Parageobacillus_toebii_MAG_03__testmultiplegenomes.RAST.CDS.1566

84. TRANS RXNBWI 115637cemaizeexpPRO (R_rxn05638)
   H+ [extracellular space] + L-Proline [extracellular space] <-> H+ [cytosol] + L-Proline [cytosol]
   Genes: unknown gene

85. riboflavin transport in via proton symport (R_rxn05645)
   H+ [extracellular space] + Riboflavin [extracellular space] <-> H+ [cytosol] + Riboflavin [cytosol]
   Genes: unknown gene

86. sulfate transport in via proton symport (R_rxn05651), EC 2.A.53.-.-
   H+ [extracellular space] + Sulfate [extracellular space] <-> H+ [cytosol] + Sulfate [cytosol]
   Genes: Parageobacillus_toebii_MAG_03__testmultiplegenomes.RAST.CDS.2113

87. Transport of succinate extracellular (R_rxn05654), EC 2.A.56.-.-
   H+ [extracellular space] + Succinate [extracellular space] <-> H+ [cytosol] + Succinate [cytosol]
   Genes: Parageobacillus_toebii_MAG_03__testmultiplegenomes.RAST.CDS.2040 or (Parageobacillus_toebii_MAG_03__testmultiplegenomes.RAST.CDS.2039 or Parageobacillus_toebii_MAG_03__testmultiplegenomes.RAST.CDS.1934 or Parageobacillus_toebii_MAG_03__testmultiplegenomes.RAST.CDS.2126)

88. TRANS RXNBWI 115637cemaizeexpTRP (R_rxn05663), EC 2.A.3.1.-
   H+ [extracellular space] + L-Tryptophan [extracellular space] <-> H+ [cytosol] + L-Tryptophan [cytosol]
   Genes: Parageobacillus_toebii_MAG_03__testmultiplegenomes.RAST.CDS.2965

89. 1 2 diacylglycerol transport via flipping periplasm to cytoplasm n C18 0 (R_rxn07917)
   1,2-Diacyl-sn-glycerol (dioctadecanoyl, n-C18:0) [extracellular space] -> 1,2-Diacyl-sn-glycerol (dioctadecanoyl, n-C18:0) [cytosol]
   Genes: unknown gene

90. Adenosylcobalamin transport via ABC system periplasm (R_rxn08070), EC 3.6.3.33
   ATP [cytosol] + H2O [cytosol] + Adenosylcobalamin [extracellular space] -> H+ [cytosol] + ADP [cytosol] + Phosphate [cytosol] + Adenosylcobalamin [cytosol]
   Genes: Parageobacillus_toebii_MAG_03__testmultiplegenomes.RAST.CDS.2156 or Parageobacillus_toebii_MAG_03__testmultiplegenomes.RAST.CDS.2157 or (Parageobacillus_toebii_MAG_03__testmultiplegenomes.RAST.CDS.2155 or Parageobacillus_toebii_MAG_03__testmultiplegenomes.RAST.CDS.1877)

91. D alanyl D alanine DalaDala transport via ABC system periplasm (R_rxn08098), EC 3.6.3.23
   ATP [cytosol] + H2O [cytosol] + D-Alanyl-D-alanine [extracellular space] -> H+ [cytosol] + ADP [cytosol] + Phosphate [cytosol] + D-Alanyl-D-alanine [cytosol]
   Genes: Parageobacillus_toebii_MAG_03__testmultiplegenomes.RAST.CDS.2347

92. ABC 5 RXNcp (R_rxn08192), EC 3.6.3.33
   ATP [cytosol] + H2O [cytosol] + Cob(I)alamin [extracellular space] -> H+ [cytosol] + ADP [cytosol] + Phosphate [cytosol] + Cob(I)alamin [cytosol]
   Genes: Parageobacillus_toebii_MAG_03__testmultiplegenomes.RAST.CDS.2157 or Parageobacillus_toebii_MAG_03__testmultiplegenomes.RAST.CDS.2156 or (Parageobacillus_toebii_MAG_03__testmultiplegenomes.RAST.CDS.2155 or Parageobacillus_toebii_MAG_03__testmultiplegenomes.RAST.CDS.1877)

93. Chlorideproton antiport (R_rxn08233)
   H+ [cytosol] + 2 Chloride [extracellular space] -> H+ [extracellular space] + 2 Chloride [cytosol]
   Genes: unknown gene

94. iron II transport via diffusion extracellular to periplasm (R_rxn08475)
   Fe2+ [cytosol] <-> Fe2+ [extracellular space]
   Genes: Parageobacillus_toebii_MAG_03__testmultiplegenomes.RAST.CDS.269 or Parageobacillus_toebii_MAG_03__testmultiplegenomes.RAST.CDS.1784 or Parageobacillus_toebii_MAG_03__testmultiplegenomes.RAST.CDS.270

95. hydrogen transport via diffusion extracellular to periplasm (R_rxn08691)
   Hydrogen [cytosol] <-> Hydrogen [extracellular space]
   Genes: unknown gene

96. Mercury Hg plus 2 ABC transporter periplasm (R_rxn08715)
   ATP [cytosol] + H2O [cytosol] + Mercury charged 2 [cytosol] -> H+ [cytosol] + ADP [cytosol] + Phosphate [cytosol] + Mercury charged 2 [extracellular space]
   Genes: Parageobacillus_toebii_MAG_03__testmultiplegenomes.RAST.CDS.2019

97. hydrogenase ubiquinone 8 2 protons periplasm (R_rxn08734), EC 1.18.99.1
   2 H+ [cytosol] + Hydrogen [cytosol] + Ubiquinone-8 [cytosol] -> 2 H+ [extracellular space] + Ubiquinol-8 [cytosol]
   Genes: Parageobacillus_toebii_MAG_03__testmultiplegenomes.RAST.CDS.1327 or Parageobacillus_toebii_MAG_03__testmultiplegenomes.RAST.CDS.3091

98. 3 phenylpropionate transport via proton symport reversible periplasm (R_rxn09182)
   H+ [extracellular space] + Phenylpropanoate [extracellular space] <-> H+ [cytosol] + Phenylpropanoate [cytosol]
   Genes: Parageobacillus_toebii_MAG_03__testmultiplegenomes.RAST.CDS.2835

99. TRANS RXNBWI 115637cemaizeexpCYS (R_rxn09690)
   L-Cysteine [extracellular space] + H+ [extracellular space] <-> H+ [cytosol] + L-Cysteine [cytosol]
   Genes: unknown gene

100. S adenosylmethionine permease SAM3 (R_rxn09696)
   S-Adenosyl-L-methionine [extracellular space] + H+ [extracellular space] <-> H+ [cytosol] + S-Adenosyl-L-methionine [cytosol]
   Genes: unknown gene

101. cytochrome c oxidase H plus e 2 (R_rxn10043), EC 1.9.3.1
   6 H+ [cytosol] + 0.5 O2 [cytosol] + 2 Ferrocytochrome c-553 [cytosol] -> H2O [cytosol] + 4 H+ [extracellular space] + 2 Ferricytochrome c-553 [cytosol]
   Genes: Parageobacillus_toebii_MAG_03__testmultiplegenomes.RAST.CDS.2463 and Parageobacillus_toebii_MAG_03__testmultiplegenomes.RAST.CDS.2464

102. NADH dehydrogenase ubiquinone 8 35 protons (R_rxn10122), EC 1.6.5.3
   4.5 H+ [cytosol] + NADH [cytosol] + Ubiquinone-8 [cytosol] -> 3.5 H+ [extracellular space] + NAD+ [cytosol] + Ubiquinol-8 [cytosol]
   Genes: Parageobacillus_toebii_MAG_03__testmultiplegenomes.RAST.CDS.1900 and Parageobacillus_toebii_MAG_03__testmultiplegenomes.RAST.CDS.1904 and Parageobacillus_toebii_MAG_03__testmultiplegenomes.RAST.CDS.1903 and Parageobacillus_toebii_MAG_03__testmultiplegenomes.RAST.CDS.1908 and Parageobacillus_toebii_MAG_03__testmultiplegenomes.RAST.CDS.1907 and Parageobacillus_toebii_MAG_03__testmultiplegenomes.RAST.CDS.1899 and Parageobacillus_toebii_MAG_03__testmultiplegenomes.RAST.CDS.1905 and Parageobacillus_toebii_MAG_03__testmultiplegenomes.RAST.CDS.1902 and Parageobacillus_toebii_MAG_03__testmultiplegenomes.RAST.CDS.1901 and Parageobacillus_toebii_MAG_03__testmultiplegenomes.RAST.CDS.1898 and Parageobacillus_toebii_MAG_03__testmultiplegenomes.RAST.CDS.1906

103. Lead Pb plus 2 ABC transporter (R_rxn10344)
   ATP [cytosol] + H2O [cytosol] + Pb [cytosol] -> H+ [cytosol] + ADP [cytosol] + Phosphate [cytosol] + Pb [extracellular space]
   Genes: Parageobacillus_toebii_MAG_03__testmultiplegenomes.RAST.CDS.2019

104. L cystine transport via ABC system (R_rxn10415), EC 3.A.1.3.-
   ATP [cytosol] + H2O [cytosol] + L Cystine [extracellular space] <-> H+ [cytosol] + ADP [cytosol] + Phosphate [cytosol] + L Cystine [cytosol]
   Genes: Parageobacillus_toebii_MAG_03__testmultiplegenomes.RAST.CDS.297

105. Methane Transport (R_rxn10471)
   Methane [extracellular space] <-> Methane [cytosol]
   Genes: unknown gene

106. Methanol diffusion (R_rxn10570)
   Methanol [extracellular space] <-> Methanol [cytosol]
   Genes: unknown gene

107. phosphate ABC transporter permease protein (R_rxn11268)
   H+ [cytosol] + Diphosphate [cytosol] -> H+ [extracellular space] + Diphosphate [extracellular space]
   Genes: Parageobacillus_toebii_MAG_03__testmultiplegenomes.RAST.CDS.671

108. 4 Hydroxybenzoate transport via proton symport (R_rxn12549)
   4-Hydroxybenzoate [extracellular space] + H+ [extracellular space] -> H+ [cytosol] + 4-Hydroxybenzoate [cytosol]
   Genes: unknown gene

109. Pyridoxal transport (R_rxn12666)
   Pyridoxal [extracellular space] <-> Pyridoxal [cytosol]
   Genes: unknown gene

110. Gly Cys ABC transporters (R_rxn12848), EC 3.A.1.5.-
   ATP [cytosol] + H2O [cytosol] + glycys [extracellular space] -> H+ [cytosol] + ADP [cytosol] + Phosphate [cytosol] + glycys [cytosol]
   Genes: Parageobacillus_toebii_MAG_03__testmultiplegenomes.RAST.CDS.1787 or Parageobacillus_toebii_MAG_03__testmultiplegenomes.RAST.CDS.1766

111. phosphonate transporting ATPase (R_rxn13892), EC 3.6.3.28, 7.3.2.2
   ATP [cytosol] + H2O [cytosol] + ppn [extracellular space] -> H+ [cytosol] + ADP [cytosol] + Phosphate [cytosol] + ppn [cytosol]
   Genes: Parageobacillus_toebii_MAG_03__testmultiplegenomes.RAST.CDS.1175 or Parageobacillus_toebii_MAG_03__testmultiplegenomes.RAST.CDS.303

112. TRANS RXN 213ce (R_rxn27362)
   Oxalate [extracellular space] + Formate [cytosol] <-> Formate [extracellular space] + Oxalate [cytosol]
   Genes: Parageobacillus_toebii_MAG_03__testmultiplegenomes.RAST.CDS.1747

113. RXNBWI 115367ce (R_rxn05166)
   ATP [cytosol] + H2O [cytosol] + Co2+ [extracellular space] -> H+ [cytosol] + ADP [cytosol] + Phosphate [cytosol] + Co2+ [cytosol]
   Genes: Parageobacillus_toebii_MAG_03__testmultiplegenomes.RAST.CDS.1258 or (Parageobacillus_toebii_MAG_03__testmultiplegenomes.RAST.CDS.1262 or Parageobacillus_toebii_MAG_03__testmultiplegenomes.RAST.CDS.1259) or Parageobacillus_toebii_MAG_03__testmultiplegenomes.RAST.CDS.1256

114. cobalt Co plus 2 transport via diffusion extracellular to periplasm (R_rxn08241)
   Co2+ [cytosol] <-> Co2+ [extracellular space]
   Genes: Parageobacillus_toebii_MAG_03__testmultiplegenomes.RAST.CDS.1295 or Parageobacillus_toebii_MAG_03__testmultiplegenomes.RAST.CDS.294 or Parageobacillus_toebii_MAG_03__testmultiplegenomes.RAST.CDS.2327

115. spermidine transport via ABC system (R_rxn05175), EC 3.6.3.31
   ATP [cytosol] + H2O [cytosol] + Spermidine [extracellular space] -> H+ [cytosol] + ADP [cytosol] + Phosphate [cytosol] + Spermidine [cytosol]
   Genes: Parageobacillus_toebii_MAG_03__testmultiplegenomes.RAST.CDS.1234 or (Parageobacillus_toebii_MAG_03__testmultiplegenomes.RAST.CDS.668 or Parageobacillus_toebii_MAG_03__testmultiplegenomes.RAST.CDS.1233) or Parageobacillus_toebii_MAG_03__testmultiplegenomes.RAST.CDS.1235

116. spermidine transport in via proton antiport (R_rxn05652)
   H+ [extracellular space] + Spermidine [cytosol] <-> H+ [cytosol] + Spermidine [extracellular space]
   Genes: unknown gene

117. L lysine transport out via proton antiport reversible (R_rxn05305)
   H+ [extracellular space] + L-Lysine [cytosol] -> H+ [cytosol] + L-Lysine [extracellular space]
   Genes: Parageobacillus_toebii_MAG_03__testmultiplegenomes.RAST.CDS.950

118. TRANS RXN 58cp (R_rxn08854)
   H+ [extracellular space] + L-Lysine [extracellular space] <-> H+ [cytosol] + L-Lysine [cytosol]
   Genes: Parageobacillus_toebii_MAG_03__testmultiplegenomes.RAST.CDS.1042

119. Copper transporting ATPase (R_rxn05528), EC 3.6.3.-, 3.6.3.4, 3.A.3.-.-
   ATP [cytosol] + H2O [cytosol] + Copper [cytosol] -> H+ [cytosol] + ADP [cytosol] + Phosphate [cytosol] + Copper [extracellular space]
   Genes: Parageobacillus_toebii_MAG_03__testmultiplegenomes.RAST.CDS.2019

120. Copper transport via ABC system (R_rxn10481)
   ATP [cytosol] + H2O [cytosol] + Copper [extracellular space] -> H+ [cytosol] + ADP [cytosol] + Phosphate [cytosol] + Copper [cytosol]
   Genes: Parageobacillus_toebii_MAG_03__testmultiplegenomes.RAST.CDS.2019

121. TRANS RXN 141ce (R_rxn05616), EC 1.A.35.-.-
   Magnesium [cytosol] <-> Magnesium [extracellular space]
   Genes: Parageobacillus_toebii_MAG_03__testmultiplegenomes.RAST.CDS.1295 or Parageobacillus_toebii_MAG_03__testmultiplegenomes.RAST.CDS.2327 or Parageobacillus_toebii_MAG_03__testmultiplegenomes.RAST.CDS.294

122. Mg2 plus importing ATPase (R_rxn08924), EC 3.6.3.2, 7.2.2.m
   ATP [cytosol] + H2O [cytosol] + Magnesium [extracellular space] -> H+ [cytosol] + ADP [cytosol] + Phosphate [cytosol] + Magnesium [cytosol]
   Genes: unknown gene